AGORA2 Escherichia coli XH001: Ubiquinone and other terpenoid-quinone biosynthesis
Organism: Escherichia coli XH001
27 reactions and 18 genes.

- 2-Octaprenyl-3-methyl-6-methoxy-1,4-benzoquinone + NADPH + O2 → H2O + NADP+ + 2-Octaprenyl-3-methyl-5-hydroxy-6-methoxy-1,4-benzoquinone in the cytosol. oxidoreductase (EC 1.14.13.-), encoded by 1069495.4.3851_16.peg. MetaNetX MNXR60025.
- S-Adenosyl-L-methionine + 2-Octaprenyl-3-methyl-5-hydroxy-6-methoxy-1,4-benzoquinone ⇌ S-Adenosyl-L-homocysteine + Ubiquinone-8 in the cytosol. 3-demethylubiquinone-9 3-o-methyltransferase (EC 2.1.1.64), encoded by 1069495.4.4087_11.peg or 1069495.4.4087_11.peg or 1069495.4.810_11.peg or 1069495.4.810_11.peg. MetaNetX MNXR85363.
- S-Adenosyl-L-homocysteine + Menaquinol 7 + NADP+ → 2-Demethylmenaquinone 7 + S-Adenosyl-L-methionine + NADPH in the cytosol. S-adenosylmethione,2-demthylmenaquinone methyltransferase (menaquinone 7), no gene assigned. MetaNetX MNXR93929.
- 2-Demethylmenaquinone 7 + CO2 + NADH + Diphosphate → 1,4-Dihydroxy-2-naphthoate + all-trans-Heptaprenyl diphosphate + NAD+ in the cytosol. 1,4-dihydroxy-2-naphthoate polyprenyltransferase (EC 2.5.1.74), no gene assigned. MetaNetX MNXR79883.
- 1,4-Dihydroxy-2-naphthoate + all-trans-Octaprenyl diphosphate → 2-Demethylmenaquinone 8 + CO2 + H+ + Diphosphate in the cytosol. 1,4-dihydroxy-2-naphthoate octaprenyltransferase, encoded by 1069495.4.2200.peg.
- 2-Demethylmenaquinone 8 + S-Adenosyl-L-methionine ⇌ S-Adenosyl-L-homocysteine + H+ + Menaquinone 8 in the cytosol. S-adenosylmethione:2-demthylmenaquinone methyltransferase (menaquinone 8), encoded by 1069495.4.3115.peg. MetaNetX MNXR68360.
- 1,4-Dihydroxy-2-naphthoate + H+ + all-trans-Octaprenyl diphosphate → 2-Demethylmenaquinol 8 + CO2 + Diphosphate in the cytosol. 1,4-dihydroxy-2-naphthoate octaprenyltransferase (EC 2.5.1.74), no gene assigned. MetaNetX MNXR55224.
- 2-Demethylmenaquinol 8 + S-Adenosyl-L-methionine → S-Adenosyl-L-homocysteine + H+ + Menaquinol 8 in the cytosol. S-adenosylmethione:2-demthylmenaquinole methyltransferase (menaquinone 8) (EC 2.1.1.163), no gene assigned. MetaNetX MNXR710.
- 2-Octaprenyl-3-methyl-5-hydroxy-6-methoxy-1,4-benzoquinol + S-Adenosyl-L-methionine → S-Adenosyl-L-homocysteine + H+ + Ubiquinol-8 in the cytosol. 3-Dimethylubiquinonol 3-methyltransferase (EC 2.1.1.64), no gene assigned. MetaNetX MNXR1632.
- 2-Octaprenyl-6-hydroxyphenol + S-Adenosyl-L-methionine → 2-Octaprenyl-6-methoxyphenol + S-Adenosyl-L-homocysteine + H+ in the cytosol. 2-octaprenyl-6-hydroxyphenol methylase (EC 2.1.1.222, 2.1.1.64), encoded by 1069495.4.4087_11.peg or 1069495.4.4087_11.peg or 1069495.4.810_11.peg or 1069495.4.810_11.peg. MetaNetX MNXR3953.
- 2-Octaprenyl-6-methoxyphenol + O2 → 2-Octaprenyl-6-methoxy-1,4-benzoquinone + H2O in the cytosol. 2-octaprenyl-6-methoxyphenol hydroxylase (EC 1.14.13.-), encoded by 1069495.4.2115.peg. MetaNetX MNXR80794.
- 2-Octaprenyl-6-methoxyphenol + 2 ATP + 3 H2O + NAD+ → 2-Octaprenyl-6-methoxy-1,4-benzoquinol + 2 ADP + 3 H+ + NADH + 2 phosphate in the cytosol. 2-octaprenyl-6-methoxyphenol hydroxylase (anaerobic) (EC 1.14.13.-), no gene assigned.
- 2-Octaprenyl-6-methoxy-1,4-benzoquinol + S-Adenosyl-L-methionine → 2-Octaprenyl-3-methyl-6-methoxy- 1,4-benzoquinol + S-Adenosyl-L-homocysteine + H+ in the cytosol. 2-Octaprenyl-6-methoxy-benzoquinol methylase (EC 2.1.1.201), no gene assigned. MetaNetX MNXR69584.
- 2-Octaprenyl-3-methyl-6-methoxy- 1,4-benzoquinol + 2 ATP + 3 H2O + NAD+ → 2-Octaprenyl-3-methyl-5-hydroxy-6-methoxy-1,4-benzoquinol + 2 ADP + 3 H+ + NADH + 2 phosphate in the cytosol. 2-Octaprenyl-3-methyl-6-methoxy-1,4-benzoquinol hydroxylase (anaerobic) (EC 1.14.13.-), no gene assigned. MetaNetX MNXR69587.
- chorismate → 4-hydroxybenzoate + Pyruvate in the cytosol. Chorismate pyruvate lyase (EC 4.1.3.40), encoded by 1069495.4.3162_1.peg. MetaNetX MNXR1161.
- 4-hydroxybenzoate + all-trans-Octaprenyl diphosphate → 3-Octaprenyl-4-hydroxybenzoate + Diphosphate in the cytosol. Hydroxybenzoate octaprenyltransferase (EC 2.5.1.39), encoded by 1069495.4.3161_4.peg. MetaNetX MNXR55621.
- 3-Octaprenyl-4-hydroxybenzoate + H+ → 2-Octaprenylphenol + CO2 in the cytosol. Octaprenyl-hydroxybenzoate decarboxylase (EC 4.1.1.-), encoded by 1069495.4.3123_6.peg. MetaNetX MNXR3978.
- 2-Octaprenylphenol + 2 ATP + 3 H2O + NAD+ → 2-Octaprenyl-6-hydroxyphenol + 2 ADP + 3 H+ + NADH + 2 phosphate in the cytosol. 2-Octaprenylphenol hydroxylase (anaerobic), no gene assigned. MetaNetX MNXR3981.
- 2-Oxoglutarate + H+ + Isochorismate ⇌ 2-Succinyl-6-hydroxy-2,4-cyclohexadiene-1-carboxylate + CO2 + Pyruvate in the cytosol. 2 succinyl 6 hydroxy 2 4 cyclohexadiene 1 carboxylate synthase (EC 4.2.99.20, 2.2.1.9), no gene assigned. MetaNetX MNXR27537.
- 2-Succinyl-6-hydroxy-2,4-cyclohexadiene-1-carboxylate → H2O + o-Succinylbenzoate in the cytosol. O-succinylbenzoate-CoA synthase (EC 4.2.1.-), encoded by 1069495.4.778.peg. MetaNetX MNXR4945.
- ATP + CoA + o-Succinylbenzoate → AMP + Diphosphate + O-Succinylbenzoyl-CoA in the cytosol. o-succinylbenzoate-CoA ligase (EC 6.2.1.26), encoded by 1069495.4.779.peg. MetaNetX MNXR4944.
- H+ + O-Succinylbenzoyl-CoA → 1,4-Dihydroxy-2-naphthoyl-CoA + H2O in the cytosol. 1,4-dihydroxy-2-naphthoyl-CoA synthase, encoded by IAM_RS18980.
- 1,4-Dihydroxy-2-naphthoyl-CoA + H2O → CoA + 1,4-Dihydroxy-2-naphthoate + H+ in the cytosol. 1,4-dihydroxy-2-naphthoyl-CoA hydrolase, encoded by 1069495.4.113.peg.
- O-Succinylbenzoyl-CoA → CoA + 1,4-Dihydroxy-2-naphthoate in the cytosol. naphthoate synthase (EC 4.1.3.36), encoded by 1069495.4.777.peg. MetaNetX MNXR3857.
- chorismate ⇌ Isochorismate in the cytosol. isochorismate synthase (EC 5.4.99.6), encoded by 1069495.4.774.peg or 1069495.4.2978.peg. MetaNetX MNXR3070.
- 2-Oxoglutarate + H+ + Isochorismate → 2-Succinyl-5-enolpyruvyl-6-hydroxy-3-cyclohexene-1-carboxylate + CO2 in the cytosol. 2-succinyl-5-enolpyruvyl-6-hydroxy-3-cyclohexene-1-carboxylic-acid synthase (EC 2.2.1.9), encoded by 1069495.4.775.peg. MetaNetX MNXR57284.
- 2-Succinyl-5-enolpyruvyl-6-hydroxy-3-cyclohexene-1-carboxylate → 2-Succinyl-6-hydroxy-2,4-cyclohexadiene-1-carboxylate + Pyruvate in the cytosol. 2-succinyl-6-hydroxy-2,4-cyclohexadiene-1-carboxylate synthase (EC 4.2.99.20), encoded by 1069495.4.776.peg. MetaNetX MNXR57288.